1285.5 (emmamglass/ProbioticsAndWomensHealth), a genome-scale metabolic model of Staphylococcus intermedius: subsystems with one or two reactions
The model file names no subsystems; reactions are grouped by the subsystem or pathway that their identifiers have in BiGG, VMH, KEGG or MetaCyc, so a group may be only a fragment of its pathway.
Identifiers like seq:SZO_15360 are KEGG genes, often of other species, which seem to stand in for this genome's matching genes.

Caprolactam degradation
- 2-Oxepanone + H2O -> 6-Hydroxyhexanoate + H+ in the cytosol. epsilon-Caprolactone lactonohydrolase (EC 3.1.1.-, 3.1.1.17), encoded by seq:SZO_15360 or lmoi:VV02_16325 or scap:AYP1020_2095 or paut:Pdca_38290.
- N-Cyclohexylformamide + H+ <-> Cyclohexyl isocyanide + H2O in the cytosol. N-cyclohexylformamide hydro-lyase (EC 4.2.1.103), encoded by afi:Acife_1491.

Carbon fixation in photosynthetic organisms
- D-fructose-6-phosphate + Glyceraldehyde3-phosphate <-> D-Xylulose5-phosphate + D-Erythrose4-phosphate in the cytosol. Transketolase, Putative (EC 2.2.1.1), encoded by sdt:SPSE_1430 or apv:Apar_0129.
- Glycerone-phosphate + D-Erythrose4-phosphate <-> Sedoheptulose 1,7-bisphosphate in the cytosol. Sedoheptulose 1,7-Bisphosphate D-Glyceraldehyde-3-Phosphate-Lyase (EC 4.1.2.-, 4.1.2.13), encoded by sdp:NCTC12225_00770 or ssd:SPSINT_2258.

Arachidonic acid metabolism
- 2 GSH + 15(S)-HPETE -> Oxidized glutathione + 15(S)-HETE + H2O in the cytosol. Glutathione: 15-HPETE oxidoreductase (EC 1.11.1.9), encoded by sdp:NCTC12225_01689.
- 5(S)-HPETE + 2 GSH -> 5-HETE + H2O + Oxidized glutathione in the cytosol. Glutathione: 5-HPETE oxidoreductase (EC 1.11.1.9), encoded by sdp:NCTC12225_01689.

Lysine degradation
- 5-Oxopentanoate + H2O + NAD <-> Glutarate + NADH + 2 H+ in the cytosol. glutarate-semialdehyde:NAD+ oxidoreductase (EC 1.2.1.20), encoded by ssd:SPSINT_2204.
- D-Lysine + 2-Oxo acid <-> 2-Oxo-6-aminocaproate + D-Amino acid in the cytosol. D-Lysine:2-oxocarboxylate aminotransferase (EC 2.6.1.21), encoded by ssd:SPSINT_1517.

beta-alanine biosynthesis II
- ATP + CoA + Propionate -> Propionyl-CoA + PPi + AMP + H+ in the cytosol. Propionate--Coa Ligase (EC 6.2.1.1, 6.2.1.17), encoded by lok:Loa_02491 or sdp:NCTC12225_01266.

Phenylpropanoid biosynthesis
- beta-D-Glucosyl-2-coumarinate + H2O <-> 2-Coumarinate + beta-D-Glucose in the cytosol. Beta-D-Glucosyl-2-Coumarinate Glucohydrolase (EC 3.2.1.21), encoded by now:GBF35_11770 or mfol:DXT68_14260.
- 5-Hydroxyferuloyl-CoA + S-Adenosyl-L-methionine <-> Sinapoyl-CoA + S-Adenosyl-homocysteine + H+ in the cytosol. S-Adenosyl-L-Methionine:Caffeoyl-Coa 3-O-Methyltransferase (EC 2.1.1.104), encoded by bce:BC4378.

Aminoacyl-tRNA biosynthesis
- Glu-tRNA(Gln) + H2O + ATP + L-Glutamine <-> Gln-tRNA(Gln) + ADP + Phosphate + L-Glutamate + H+ in the cytosol. Glu-Trna(Gln):L-Glutamine Amido-Ligase(Adp-Forming) (EC 6.3.5.7), encoded by sdp:NCTC12225_00911 or ssd:SPSINT_1653 or ssd:SPSINT_1655.
- Asn-tRNA(Asn) + ADP + Phosphate + L-Glutamate + 2 H+ <-> Asp-tRNA(Asn) + H2O + ATP + L-Glutamine in the cytosol. Asp-tRNA(Asn):L-glutamine amido-ligase (ADP-forming) (EC 6.3.5.6), encoded by sdp:NCTC12225_00911 or ssd:SPSINT_1653 or ssd:SPSINT_1655.

superpathway of seleno-compound metabolism
- O-Acetyl-L-serine + Selenide <-> Selenocysteine + Acetate in the cytosol. O3-Acetyl-L-serine acetate-lyase (adding hydrogen sulfide) (EC 2.5.1.47), encoded by csr:Cspa_c17650 or lgn:ABM34_10170 or pfla:Pflav_073950 or ssd:SPSINT_0176 or sesp:BN6_39490.

Glycosphingolipid biosynthesis - ganglio series
- GM2 + H2O <-> N-Acetyl-beta-D-galactosamine + GM3 in the cytosol. N-Acetyl-D-galactosaminyl-(N-acetylneuraminyl)-D-galactosyl-D- glucosylceramide N-acetylhexosaminohydrolase (EC 3.2.1.52), encoded by ssd:SPSINT_2335.

Naphthalene degradation
- (2-Naphthyl)methanol + NAD <-> 2-Naphthaldehyde + NADH + H+ in the cytosol. Alcohol:Nad+ Oxidoreductase (EC 1.1.1.1), encoded by std:SPPN_10495 or reh:H16_B1699.
- 1-Naphthalenemethanol + NAD <-> 1-Naphthaldehyde + NADH + H+ in the cytosol. 1-Hydroxymethylnaphthalene:Nad+ Oxidoreductase (EC 1.1.1.1), encoded by std:SPPN_10495 or reh:H16_B1699.

Retinol metabolism
- Retinol + NAD <-> Retinal + NADH + H+ in the cytosol. Retinol Dehydrogenase (EC 1.1.1.1, 1.1.1.105), encoded by std:SPPN_10495 or reh:H16_B1699.

pyruvate fermentation to acetate and lactate I
- NAD + CoA + Pyruvate <-> NADH + CO2 + Acetyl-CoA in the cytosol. Pyruvate Dehydrogenase (EC 1.2.1.-, 1.2.1.M10, 1.2.4.1), encoded by bths:CNY62_02650 or mgs:HFMG95NCA_3605 or sdp:NCTC12225_01497 or sdp:NCTC12225_01936 or ssd:SPSINT_0803 or sdp:NCTC12225_01935 or sdp:NCTC12225_01938.

superpathway of cytosolic glycolysis (plants), pyruvate dehydrogenase and TCA cycle
- NAD + CoA + 2-Oxoglutarate <-> Succinyl-CoA + NADH + CO2 in the cytosol. 2-Oxoglutarate dehydrogenase complex (EC 1.2.1.M9, 1.2.4.2, 1.8.1.4), encoded by bths:CNY62_02650 or mgs:HFMG95NCA_3605 or sdp:NCTC12225_01586 or sdp:NCTC12225_01497 or sdp:NCTC12225_01935 or sdp:NCTC12225_01585.

Carbon fixation pathways in prokaryotes
- NADP + Propionyl-CoA <-> Acrylyl-CoA + NADPH + H+ in the cytosol. Propanoyl-Coa:Nadp+ 2-Oxidoreductase, Nucleus (EC 1.3.1.-, 1.3.1.84), encoded by sdp:NCTC12225_00514.

cyanate degradation
- H+ + H2CO3 <-> H2O + CO2 in the cytosol. Carbonic acid hydro-lyase (EC 4.2.1.1), encoded by ssd:SPSINT_1635 or fsy:FsymDg_3559.

Lipopolysaccharide biosynthesis
- UDP-3-O-(beta-hydroxymyristoyl)-N-acetylglucosamine + H2O <-> UDP-3-O-(beta-hydroxymyristoyl)-D-glucosamine + Acetate in the cytosol. LpxC deacetylase (EC 3.5.1.108), encoded by eco:b0096.
- KDO + CTP -> CMP-KDO + PPi + H+ in the cytosol. CTP:3-deoxy-D-manno-octulosonate cytidylyltransferase (EC 2.7.7.38), encoded by lyj:FKV23_08795.

Ether lipid metabolism
- Plasmenylethanolamine + H2O <-> 1-Alkenyl-2-acylglycerol + H+ + Phosphoethanolamine in the cytosol. Plasmenylethanolamine ethanolamine phosphohydrolase (EC 3.1.4.3), encoded by sdp:NCTC12225_02433 or slz:B5P37_07195.
- H2O + Plasmenylethanolamine <-> Aminoethanol + 2-Acyl-1-(1-alkenyl)-sn-glycero-3-phosphate + H+ in the cytosol. R07385 (EC 3.1.4.4), encoded by fsi:Flexsi_0525.

ribose phosphorylation
- Ribose <-> beta-D-Ribofuranose in the cytosol. D-Ribose Pyranase (EC 5.-.-.-, 5.4.99.-, 5.4.99.62), encoded by sdp:NCTC12225_00225.

Steroid hormone biosynthesis
- Estrone 3-sulfate + H2O -> Estrone + Sulfate + H+ in the cytosol. Estrone 3-sulfate sulfohydrolase (EC 3.1.6.1, 3.1.6.2), encoded by sdp:NCTC12225_02043 or vir:X953_15095.

Biosynthesis of ansamycins
- Aminofructose 6-phosphate + ribose-5-phosphate <-> Iminoerythrose 4-phosphate + Sedoheptulose7-phosphate in the cytosol. 1-deoxy-1-imino-D-erythrose 4-phosphate synthase (EC 2.2.1.1), encoded by sdt:SPSE_1430 or apv:Apar_0129.

Lipoic acid metabolism
- (R)-Lipoic acid + ATP -> PPi + Lipoyl-AMP in the cytosol. ATP:lipoate adenylyltransferase (EC 2.7.7.63), encoded by mta:Moth_1939 or sdp:NCTC12225_02014.
- Lipoyl-AMP + Apoprotein <-> Protein N6-(lipoyl)lysine + AMP + 2 H+ in the cytosol. rxn07585 (EC 2.7.7.63), encoded by mta:Moth_1939 or sdp:NCTC12225_02014.

glycerol degradation V
- Glycerone + Phosphoenolpyruvate -> Pyruvate + Glycerone-phosphate in the cytosol. Phosphoenolpyruvate:glycerone phosphotransferase (EC 2.7.1.121), encoded by ssd:SPSINT_2207 or cai:Caci_1098 or sdp:NCTC12225_00312 or acac:EYQ97_02540 or sdt:SPSE_0261.

C5-Branched dibasic acid metabolism
- Itaconate + ATP + CoA <-> Itaconyl-CoA + ADP + Phosphate in the cytosol. Itaconate--CoA ligase (ADP-forming) (EC 6.2.1.5), encoded by sdp:NCTC12225_01769 or sdp:NCTC12225_01768.

enterobacterial common antigen biosynthesis
- UDP-N-acetylglucosamine + Undecaprenylphosphate <-> Undecaprenyl diphospho N-acetyl-glucosamine + UMP in the cytosol. Udp-N-Acetyl-D-Glucosamine:Undecaprenyl-Phosphate N-Acetyl-D-Glucosamine Phosphotransferase (EC 2.7.8.33), encoded by sdt:SPSE_1990 or dwd:DSCW_09700.

Biosynthesis of unsaturated fatty acids
- 3-Oxostearoyl-CoA + NADPH + H+ <-> 3-Hydroxystearoyl-CoA + NADP in the cytosol. rxn07573 (EC 1.1.1.-), encoded by osg:BST96_13810 or sdp:NCTC12225_01725 or sdp:NCTC12225_01801.

molybdenum cofactor biosynthesis
- Molybdopterin + ATP <-> 5'-O-{[({[(5aR,8R,9aR)-2-amino-4-oxo-6-sulfanyl-7-sulfido-3,5,5a,8,9a,10-hexahydro-4H-pyrano[3,2-g]pteridin-8-yl]methoxy}phosphinato)oxy]phosphinato}adenosine + PPi in the cytosol. ATP:molybdopterin adenylyltransferase (EC 2.7.7.75), encoded by sdp:NCTC12225_00626.
- Molybdate + 5'-O-{[({[(5aR,8R,9aR)-2-amino-4-oxo-6-sulfanyl-7-sulfido-3,5,5a,8,9a,10-hexahydro-4H-pyrano[3,2-g]pteridin-8-yl]methoxy}phosphinato)oxy]phosphinato}adenosine + H+ <-> Mo-molybdopterin + H2O + AMP in the cytosol. Adenylyl-Molybdopterin:Molybdate Molybdate Transferase (Amp-Forming) (EC 2.10.1.1), encoded by malg:MALG_02815 or iva:Isova_2221 or aai:AARI_04680 or sdt:SPSE_0549.

Fluorobenzoate degradation
- 5-Fluoromuconolactone + H2O <-> F- + 2 H+ + Maleylacetate in the cytosol. 5-fluoromuconolactone lactonohydrolase (EC 3.1.1.45), encoded by dpg:DESPIGER_0862 or llu:AKJ09_01258.
- 4-Fluoromuconolactone + H2O <-> 2 H+ + F- + Maleylacetate in the cytosol. 4-fluoromuconolactone lactonohydrolase (EC 3.1.1.45), encoded by dpg:DESPIGER_0862 or llu:AKJ09_01258.

Toluene degradation
- 2-Chloro-5-methyl-cis-dienelactone + H2O <-> 2-Chloro-5-methylmaleylacetate + H+ in the cytosol. Dienelactone Hydrolase (EC 3.1.1.45), encoded by dpg:DESPIGER_0862 or llu:AKJ09_01258.
- 3-Chloro-2-methylmaleylacetate + H+ -> 3-Chloro-2-methyldienelactone + H2O in the cytosol. Dienelactone Hydrolase (EC 3.1.1.45), encoded by dpg:DESPIGER_0862 or llu:AKJ09_01258.

lactose degradation II
- 3-Ketolactose + H2O <-> 3-Keto-beta-D-galactose + beta-D-Glucose in the cytosol. 3-Ketolactose Hydrolase (EC 3.2.1.23), encoded by ssd:SPSINT_2247 or sxl:SXYLSMQ121_0084.

4-hydroxyphenylacetate degradation
- 4-Hydroxy-2-ketopimelate <-> Pyruvate + 4-Oxobutanoate in the cytosol. 4-Hydroxy-2-Oxo-Heptandioate Succinate Semialdehyde-Lyase (Pyruvate-Forming) (EC 4.1.2.-, 4.1.2.52), encoded by tbd:Tbd_0716.

Taurine and hypotaurine metabolism
- Phosphate + Acetyl-CoA <-> CoA + Acetylphosphate in the cytosol. Acetyl-Coa:Phosphate Acetyltransferase (EC 2.3.1.8), encoded by sdp:NCTC12225_02394.
- ATP + Acetate <-> ADP + Acetylphosphate in the cytosol. Acetate Kinase (Ec:2.7.2.1) (EC 2.7.2.15), encoded by sdp:NCTC12225_01301.

base-degraded thiamine salvage
- NH3 + Toxopyrimidine -> (4-amino-2-methylpyrimidin-5-yl)methanaminium + H2O + H+ in the cytosol. 4-amino-5-aminomethyl-2-methylpyrimidine aminohydrolase (EC 3.5.99.2), encoded by sdt:SPSE_0455 or sdp:NCTC12225_00800.

fatty acid beta-oxidation II (peroxisome)
- Hexanoyl-CoA + O2 -> (2E)-Hexenoyl-CoA + H2O2 in the cytosol. Acyl-Coa Oxidase (EC 1.3.3.6), encoded by thep:DYI95_006245 or csh:Closa_3930.

unsaturated, even numbered fatty acid beta-oxidation
- 3-Hydroxybutanoyl-CoA <-> H2O + Crotonyl-CoA in the cytosol. Atech2 (EC 4.2.1.119, 4.2.1.17, 4.2.1.55), encoded by dex:HWD60_13890.

Butirosin and neomycin biosynthesis
- NADPH + FMN + H+ <-> NADP + FMNH2 in the cytosol. FMN reductase (EC 1.5.1.-, 1.5.1.29, 1.5.1.38), encoded by sdp:NCTC12225_02658 or sdp:NCTC12225_00189.

Polyketide sugar unit biosynthesis
- dTDP-3-amino-3,4,6-trideoxy-alpha-D-glucose + 2 S-Adenosyl-L-methionine -> dTDP-alpha-D-desosamine + 2 S-Adenosyl-homocysteine + 2 H+ in the cytosol. S-Adenosyl-L-Methionine:Dtdp-3-Amino-3,4,6-Trideoxy-Alpha-D-Glucopyranose 3-N,N-Dimethyltransferase (EC 2.1.1.234), encoded by sen:SACE_0718.

Geraniol degradation
- 5-Methyl-3-oxo-4-hexenoyl-CoA + CoA <-> Acetyl-CoA + Dimethylacryloyl-CoA in the cytosol. 3-methylcrotonyl-CoA:acetyl-CoA C-acyltransferase (EC 2.3.1.-, 2.3.1.16), encoded by sdp:NCTC12225_00209.
- 7-Methyl-3-oxo-6-octenoyl-CoA + CoA <-> 5-Methylhex-4-enoyl-CoA + Acetyl-CoA in the cytosol. 7-methyl-3-oxo-6-octenoyl-CoA:acetyl-CoA C-acyltransferase (EC 2.3.1.-, 2.3.1.16), encoded by sdp:NCTC12225_00209.

Ethylbenzene degradation
- Benzoyl acetyl-CoA + CoA <-> Benzoyl-CoA + Acetyl-CoA in the cytosol. R05506 (EC 2.3.1.-, 2.3.1.16), encoded by sdp:NCTC12225_00209.

trehalose degradation I (low osmolarity)
- H2O + Trehalose 6-phosphate <-> beta-D-Glucose + beta-D-Glucose 6-phosphate in the cytosol. R06113 (EC 3.2.1.122, 3.2.1.93), encoded by ssd:SPSINT_0137.

citrate lyase activation
- ATP + Dephospho-CoA <-> 2'-(5''-triphosphoribosyl)-3'-dephospho-CoA + Adenine in the cytosol. Atp:3'-Dephospho-Coa 5-Triphosphoribosyltransferase (EC 2.4.2.52, 2.7.8.25), encoded by auh:AWM75_07060.

Phosphonate and phosphinate metabolism
- Demethylphosphinothricin + Acetyl-CoA <-> N-Adpt + CoA + H+ in the cytosol. acetyl-CoA:demethylphosphinothricin N-acetyltransferase (EC 2.3.1.-, 2.3.1.183), encoded by sast:CD934_19325.

9-decynoate biosynthesis
- Decanoate + ATP + ACP <-> PPi + AMP + H+ + Decanoyl-ACP in the cytosol. acyl-[acyl-carrier-protein] synthetase  (n-C10:0) (EC 6.2.1.20), no gene assigned.

Synthesis and degradation of ketone bodies
- H2O + Acetyl-CoA + Acetoacetyl-CoA -> HMG-CoA + CoA + H+ in the cytosol. Acetyl-Coa:Acetoacetyl-Coa C-Acetyltransferase (Thioester-Hydrolysing, Carboxymethyl-Forming) (EC 2.3.3.10, 4.1.3.5), no gene assigned.

nitrate reduction I (denitrification)
- Nitrite [extracellular] + Nitrate [extracellular] <-> Nitrite [cytosol] + Nitrate [cytosol]. nitrate transport in via nitrite antiport, no gene assigned.

Monoterpenoid biosynthesis
- H2O + Geranyldiphosphate <-> Fenchyl alcohol + PPi + H+ in the cytosol. Geranyl-Diphosphate Diphosphate-Lyase [Cyclizing, (-)-Endo-Fenchol-Forming] (EC 4.2.3.10), no gene assigned.

rubber biosynthesis
- Isopentenyldiphosphate + Farnesyldiphosphate -> trans,trans,cis-Geranylgeranyl diphosphate + PPi + H+ in the cytosol. Farnesyl Diphosphate:Isopentenyl Diphosphate Farnesyl Cistransferase (EC 2.5.1.-), no gene assigned.

iron reduction and absorption
- 2 Fe2+ [extracellular] <-> 2 Fe2+ [cytosol]. RXN-9458.ce, no gene assigned.

L-lysine biosynthesis I
- Pyruvate + L-Aspartate4-semialdehyde -> Dihydrodipicolinate + 2 H2O + H+ in the cytosol. L-Aspartate-4-Semialdehyde Hydro-Lyase (Adding Pyruvate And Cyclizing) (EC 4.2.1.52), no gene assigned.

mevalonate pathway II (archaea)
- H+ + 5-phosphomevalonate -> H2O + CO2 + Isopentenyl phosphate in the cytosol. phosphomevalonate decarboxylase, no gene assigned.

poly(ribitol phosphate) wall teichoic acid biosynthesis I (B. subtilis)
- Undecaprenyl diphospho N-acetyl-glucosamine + UDP-N-acetyl-D-mannosamine <-> N-Acetyl-beta-D-mannosaminyl-1,4-N-acetyl-D- glucosaminyldiphosphoundecaprenol + UDP in the cytosol. Udp-N-Acetyl-D-Mannosamine:N-Acetyl-Beta-D-Glucosaminyldiphosphoundecaprenol Beta-1,4-N-Acetylmannosaminyltransferase (EC 2.4.1.187), no gene assigned.

capsaicin biosynthesis
- 9 NADPH + 8 H+ + Isobutyryl-CoA + 2 Malonyl-acyl-carrierprotein- <-> (E)-8-methyl-6-nonenoate + 5 H2O + 9 NADP + CoA + 2 ACP in the cytosol. rxn41088_c, no gene assigned.
- 3 H2O + H+ + Isobutyryl-CoA + 2 Malonyl-acyl-carrierprotein- <-> 4 O2 + CoA + 2 ACP + (E)-8-methyl-6-nonenoate in the cytosol. RXN-8926, no gene assigned.

1,3-propanediol biosynthesis (engineered)
- D-Glucose [extracellular] + H+ [extracellular] <-> D-Glucose [cytosol] + H+ [cytosol]. D-glucose transport in via proton symport, no gene assigned.

nitrite-dependent anaerobic methane oxidation
- 2 NO <-> O2 + N2 in the cytosol. R09996, no gene assigned.